Fructose and mannose metabolism in Aspergillus niger (strain CBS 513.88 / FGSC A1513)
Subsystem of Path2Models BMID000000141351, a genome-scale metabolic model of Aspergillus niger (strain CBS 513.88 / FGSC A1513). It holds 22 reactions and 24 genes.
The model assigns no subsystems; reactions are grouped by the KEGG pathway of their KEGG reaction, so a group may be only a fragment of its pathway. Arrows are two-way because the pipeline did not curate directions.

- D-fructofuranose 1,6-bisphosphate(4-) ⇌ D-glyceraldehyde 3-phosphate + glycerone phosphate in the intracellular. D-fructose-1,6-bisphosphate D-glyceraldehyde-3-phosphate-lyase (glycerone-phosphate-forming) (EC 4.1.2.13), encoded by ANI_1_1038024 or ANI_1_628124. KEGG R01068, R01070.
- glycerone phosphate ⇌ D-glyceraldehyde 3-phosphate in the intracellular. D-glyceraldehyde-3-phosphate aldose-ketose-isomerase (EC 5.3.1.1), encoded by ANI_1_392024 or ANI_1_682124. KEGG R01015.
- D-glyceraldehyde + glycerone phosphate ⇌ D-fructofuranose 1-phosphate(2-) in the intracellular. D-Fructose 1-phosphate D-glyceraldehyde-3-phosphate-lyase (EC 4.1.2.13), encoded by ANI_1_1038024 or ANI_1_628124. KEGG R02568.
- H(+) + ADP + D-fructofuranose 1-phosphate(2-) ⇌ beta-D-fructofuranose + ATP in the intracellular. ATP:D-fructose 1-phosphotransferase (EC 2.7.1.3), encoded by ANI_1_774014. KEGG R00866.
- H(+) + NADH(2-) + beta-D-fructofuranose ⇌ D-glucitol + NAD(+) in the intracellular. D-Glucitol:NAD+ 2-oxidoreductase (EC 1.1.1.12, 1.1.1.14, 1.1.1.15, 1.1.1.9), encoded by ANI_1_1366084 or ANI_1_1474014. KEGG R00875.
- H(+) + NADH(2-) + beta-D-fructofuranose ⇌ D-mannitol + NAD(+) in the intracellular. D-Mannitol:NAD+ 2-oxidoreductase (EC 1.1.1.11, 1.1.1.67), encoded by ANI_1_1156034. KEGG R00868.
- H(+) + NADH(2-) + beta-D-fructofuranose 6-phosphate(2-) ⇌ NAD(+) + D-sorbitol-6-phosphate in the intracellular. D-Mannitol-1-phosphate:NAD+ 5-oxidoreductase (EC 1.1.1.140, 1.1.1.17), encoded by ANI_1_802024. KEGG R00758, R02703.
- H2O + beta-D-fructofuranose 2-phosphate(2-) ⇌ beta-D-fructofuranose + phosphate in the intracellular. D-Fructose 2-phosphate phosphatase (EC 3.1.3.-), encoded by ANI_1_1486074. KEGG R00872.
- H(+) + ADP + beta-D-fructofuranose 6-phosphate(2-) ⇌ beta-D-fructofuranose + ATP in the intracellular. ATP:D-fructose 6-phosphotransferase (EC 2.7.1.1, 2.7.1.4), encoded by ANI_1_1030104 or ANI_1_1984024 or ANI_1_66114. KEGG R00760, R00867.
- 2 H(+) + Protein histidine + D-fructofuranose 1-phosphate(2-) ⇌ beta-D-fructofuranose + Protein N(pi)-phospho-L-histidine in the intracellular. Protein-N(pai)-phosphohistidine:sugar N(pai)-phosphotransferase (EC 2.7.1.69), encoded by ANI_1_774014. KEGG R03232.
- 2 H(+) + D-mannopyranose 6-phosphate(2-) + Protein histidine ⇌ D-mannopyranose + Protein N(pi)-phospho-L-histidine in the intracellular. Protein-N(pai)-phosphohistidine:sugar N(pai)-phosphotransferase (EC 2.7.1.69), encoded by ANI_1_1030104 or ANI_1_1984024 or ANI_1_66114. KEGG R02630.
- H(+) + D-mannopyranose 6-phosphate(2-) + ADP ⇌ D-mannopyranose + ATP in the intracellular. ATP:D-mannose 6-phosphotransferase (EC 2.7.1.1, 2.7.1.7), encoded by ANI_1_1030104 or ANI_1_1984024 or ANI_1_66114. KEGG R01326.
- H(+) + D-fructofuranose 1,6-bisphosphate(4-) + ADP ⇌ ATP + beta-D-fructofuranose 6-phosphate(2-) in the intracellular. ATP:D-fructose-6-phosphate 1-phosphotransferase (EC 2.7.1.11), encoded by ANI_1_204164 or ANI_1_884184. KEGG R00756, R04779.
- H2O + D-fructofuranose 1,6-bisphosphate(4-) ⇌ beta-D-fructofuranose 6-phosphate(2-) + phosphate in the intracellular. D-Fructose-1,6-bisphosphate 1-phosphohydrolase (EC 3.1.3.11), encoded by ANI_1_884184 or ANI_1_204164. KEGG R00762, R04780.
- H2O + beta-D-fructofuranose 2,6-bisphosphate(4-) ⇌ beta-D-fructofuranose 6-phosphate(2-) + phosphate in the intracellular. beta-D-fructose-2,6-bisphosphate 2-phosphohydrolase (EC 3.1.3.25, 3.1.3.46), encoded by ANI_1_258064. KEGG R00763, R02731.
- beta-D-fructofuranose 6-phosphate(2-) ⇌ D-mannopyranose 6-phosphate(2-) in the intracellular. D-mannose-6-phosphate aldose-ketose-isomerase (EC 5.3.1.8), encoded by ANI_1_618184 or ANI_1_890074. KEGG R00772, R01819.
- alpha-D-mannose 1-phosphate(2-) ⇌ D-mannopyranose 6-phosphate(2-) in the intracellular. D-mannose 6-phosphate 1,6-phosphomutase (EC 5.4.2.8), encoded by ANI_1_864164. KEGG R01818.
- H(+) + NADPH + L-sorbose 1-phosphate ⇌ D-glucitol 6-phosphate + NADP(+) in the intracellular. R03234 (EC 1.1.1.-), encoded by ANI_1_540184 or ANI_1_680144. KEGG R03234.
- GDP(2-) + 1,4-beta-D-Mannan ⇌ 1,4-beta-D-Mannan + GDP-alpha-D-mannose in the intracellular. GDPmannose:mannan 1,4-beta-D-mannosyltransferase (EC 2.4.1.-), encoded by ANI_1_1678124. KEGG R00890, R06213.
- H(+) + GTP + alpha-D-mannose 1-phosphate(2-) ⇌ diphosphate(3-) + GDP-alpha-D-mannose in the intracellular. GTP:alpha-D-mannose-1-phosphate guanylyltransferase (EC 2.7.7.13), encoded by ANI_1_332094 or ANI_1_854184. KEGG R00885.
- mannan + GDP-alpha-D-mannose ⇌ mannan + GDP(2-) in the intracellular. R00887 (EC 2.4.1.-), encoded by ANI_1_1678124. KEGG R00887.
- H(+) + GDP-alpha-D-mannose + phosphate ⇌ H(+) + GDP(2-) + alpha-D-mannose 1-phosphate(2-) in the intracellular. GDP:D-mannose-1-phosphate guanylyltransferase (EC 2.7.7.22), encoded by ANI_1_332094 or ANI_1_854184. KEGG R00883.